One subsystem of Path2Models BMID000000142099, a genome-scale metabolic model of Ignavibacterium album (strain DSM 19864 / JCM 16511 / NBRC 101810 / Mat9-16): 2 reactions and 2 genes.
The model assigns no subsystems; reactions are grouped by the KEGG pathway of their KEGG reaction, so a group may be only a fragment of its pathway. Arrows are two-way because the pipeline did not curate directions.

- H(+) + diphosphate(3-) + AMP + (R)-pantothenate <=> beta-alanine zwitterion + ATP + (R)-pantoate in the intracellular. (R)-Pantoate:beta-alanine ligase (AMP-forming) (EC 6.3.2.1), encoded by IALB_0062. KEGG R02473.
- H(+) + L-aspartate(1-) <=> CO(2) + beta-alanine zwitterion in the intracellular. L-aspartate 1-carboxy-lyase (beta-alanine-forming) (EC 4.1.1.11, 4.1.1.15), encoded by IALB_0059. KEGG R00489.

Genes: IALB_0062, IALB_0059

Subsystem: beta-Alanine metabolism